Glycolysis in an organism or community that the file does not name
Subsystem of 4F10 (sirno/niche_expansion_data), a genome-scale metabolic model of an organism or community that the file does not name. It holds 3 reactions and 2 genes.
The model file names no subsystems; reactions are grouped by the subsystem or pathway that their identifiers have in BiGG, VMH, KEGG or MetaCyc, so a group may be only a fragment of its pathway.

- ATP + 2 H+ + 2-Dehydro-D-gluconate → ADP + 6-Phospho-2-dehydro-D-gluconate in the cytosol. Dehydrogluconokinase (EC 2.7.1.13), no gene assigned.
- NADPH + 6-Phospho-2-dehydro-D-gluconate ⇌ 6-Phospho-D-gluconate + 2 H+ + NADP+ in the cytosol. Phosphogluconate 2 dehydrogenase (EC 1.1.1.43), encoded by SEED_fig_6666666_336700_peg_48.
- FAD [cytosol] + D-Gluconate [periplasm] ⇌ FADH2 [cytosol] + 2-Dehydro-D-gluconate [periplasm]. GADktpp (EC 1.1.99.3), encoded by SEED_fig_6666666_336700_peg_490.

Genes: SEED_fig_6666666_336700_peg_490, SEED_fig_6666666_336700_peg_48